One carbon pool by folate in an organism or community that the file does not name
Subsystem of AAA023D18_SEED_model (joshamilton/Hamilton_acI_2017), a genome-scale metabolic model of an organism or community that the file does not name. It holds 3 reactions and 2 genes.
The model file names no subsystems; reactions are grouped by the subsystem or pathway that their identifiers have in BiGG, VMH, KEGG or MetaCyc, so a group may be only a fragment of its pathway.

reaction | equation | compartment | EC | gene rule | PMID
rxn00907_c0: 5,10-methylenetetrahydrofolate:NADP+ oxidoreductase | NADP + 5-10-Methylenetetrahydrofolate <=> 5-10-Methenyltetrahydrofolate + NADPH | cytosol_0 | 1.5.1.5 | AAA023D18_CDS_1176 and AAA023D18_CDS_1176 | -
rxn01211_c0: 5,10-Methenyltetrahydrofolate 5-hydrolase(decyclizing) | H2O + 5-10-Methenyltetrahydrofolate <=> 10-Formyltetrahydrofolate + H+ | cytosol_0 | 3.5.4.9 | AAA023D18_CDS_1176 and AAA023D18_CDS_1176 | -
rxn01653_c0: 5-Formyltetrahydrofolate cyclo-ligase (ADP-forming) | ATP + 5-Formyltetrahydrofolate => 5-10-Methenyltetrahydrofolate + Phosphate + ADP | cytosol_0 | 6.3.3.2 | AAA023D18_CDS_1475 | -